dipicolinate biosynthesis in an organism or community that the file does not name
Subsystem of GCA_030284685.1 (dienerlab/2026_strain_course), a genome-scale metabolic model of an organism or community that the file does not name. It holds 3 reactions and 3 genes.

reaction | equation | compartment | EC | gene rule | PMID
rxn00337_c0: ATP:L-aspartate 4-phosphotransferase | ATP + L-Aspartate ⇌ ADP + 4-Phospho-L-aspartate | cytosol | 2.7.2.4 | JASUZV010000016_1_7 | -
rxn01643_c0: L-Aspartate-4-semialdehyde:NADP+ oxidoreductase (phosphorylating) | Phosphate + NADP + L-Aspartate4-semialdehyde ⇌ H+ + NADPH + 4-Phospho-L-aspartate | cytosol | 1.2.1.11 | JASUZV010000001_1_162 | -
rxn01644_c0: L-Aspartate-4-semialdehyde hydro-lyase (adding pyruvate and cyclizing) | Pyruvate + L-Aspartate4-semialdehyde → H2O + H+ + (2S,4S)-4-Hydroxy-2,3,4,5-tetrahydrodipicolinate | cytosol | 4.3.3.7 | JASUZV010000001_1_161 | -